One subsystem of AGORA2 Staphylococcus aureus subsp aureus 11819 97, a genome-scale metabolic model of Staphylococcus aureus subsp aureus 11819 97, version 2.01: 11 reactions and 11 genes.

- apoprotein + CoA => acyl carrier protein + H+ + adenosine 3,5-bismonophosphate(4-) in the cytosol. acyl-carrier protein synthase (EC 2.7.8.7), encoded by MS7_RS11205.
- 3-methyl-2-oxobutanoate + H2O + 5,10-Methylenetetrahydrofolate => 2-Dehydropantoate + 5,6,7,8-Tetrahydrofolate in the cytosol. 3-methyl-2-oxobutanoate hydroxymethyltransferase (EC 2.1.2.11), encoded by 1123523.3.2532.peg.
- 2-Dehydropantoate + H+ + NADPH => NADP+ + (R)-Pantoate in the cytosol. 2-dehydropantoate 2-reductase (EC 1.1.1.169), encoded by 1123523.3.2385.peg or 1123523.3.2533.peg.
- beta-alanine + ATP + (R)-Pantoate => AMP + H+ + (R)-Pantothenate + Diphosphate in the cytosol. pantothenate synthase (EC 6.3.2.1), encoded by 1123523.3.2531.peg.
- ATP + (R)-Pantothenate => D-4-Phosphopantothenate + ADP + H+ in the cytosol. Pantothenate Kinase (EC 2.7.1.33), encoded by 1123523.3.2086_8.peg.
- D-4-Phosphopantothenate + ATP + L-cysteine => N-((R)-4-Phosphopantothenoyl)-L-cysteine + AMP + H+ + Diphosphate in the cytosol. Phosphopantothenate-Cysteine Ligase (EC 6.3.2.-, 6.3.2.5), encoded by MS7_RS06240.
- N-((R)-4-Phosphopantothenoyl)-L-cysteine + H+ => CO2 + Pantetheine 4-phosphate in the cytosol. Phosphopantothenoylcysteine Decarboxylase (EC 4.1.1.36), encoded by 1123523.3.1146.peg or 1123523.3.1800.peg.
- ATP + H+ + Pantetheine 4-phosphate => Dephospho-CoA + Diphosphate in the cytosol. Phosphopantetheine Adenylyltransferase (Ec 2.7.7.3), encoded by 1123523.3.1059_15.peg.
- ATP + Dephospho-CoA => ADP + CoA + H+ in the cytosol. Dephospho Coenzyme A Kinase (EC 2.7.1.24), encoded by 1123523.3.1675_12.peg.
- ATP + pantetheine <=> ADP + H+ + Pantetheine 4-phosphate in the cytosol. ATP:Pantothenate 4-Phosphotransferase (EC 2.7.1.33), encoded by 1123523.3.2086_8.peg.
- D-4-Phosphopantothenate + CTP + L-cysteine => N-((R)-4-Phosphopantothenoyl)-L-cysteine + CMP + H+ + Diphosphate in the cytosol. (R)-4-Phosphopantothenate:L-Cysteine Ligase Ec:6.3.2.5, encoded by 1123523.3.1146.peg.

Genes: MS7_RS11205, 1123523.3.1675_12.peg, 1123523.3.2385.peg, 1123523.3.2533.peg, 1123523.3.2532.peg, 1123523.3.2531.peg, 1123523.3.2086_8.peg, 1123523.3.1146.peg, 1123523.3.1800.peg, MS7_RS06240, 1123523.3.1059_15.peg

Subsystem: CoA synthesis